Sulfur cycle - Candidatus Methanoplasma termitum
KEGG pathway mear01320
Organism: Candidatus Methanoplasma termitum (Prokaryotes > Archaea > Thermoplasmatota > Methanoplasma)
The steps and any description are KEGG's general ones. This genome's genes are matched to them by orthology.
Class: Pathway map

Sulfur is one of the six most common chemical elements CHNOPS that constitute living organisms. This map shows a biogeochemical cycle of sulfur compounds and how different microorganisms are responsible for chemical transformations under different environments including atmospheric, hydrospheric and lithospheric environments. Details of chemical reactions and responsible enzymes are shown in map00920 for Sulfur metabolism. Here chemical transformations are represented by KEGG modules, including sulfur reduction from elemental sulfur to hydrogen sulfide by sulfur-reducing bacteria and archaea, sulfide oxidation from hydrogen sulfide to elemental sulfur by sulfur-oxidizing phototrophs, sulfur oxidataion from thiosulfate to sulfate by sulfur-oxidizing chemotrophs, dissimilatory sulfate reduction by sulfate-reducing bacteria and archaea, and assimilatory sulfate reduction by both prokaryotes and eukaryotes excluding animals.

Reactions
- 3'-Phosphoadenylyl sulfate => Sulfite. Thioredoxin + 3'-Phosphoadenylyl sulfate <=> Thioredoxin disulfide + Sulfite + Adenosine 3',5'-bisphosphate (R02021, EC 1.8.4.8). Catalysed by phosphoadenosine phosphosulfate reductase: tgtA2 (Mpt1_c06620), Mpt1_c09040.
